# De Novo Triacylglycerol Biosynthesis TG(20:3(8Z,11Z,14Z)/22:1(13Z)/22:2(13Z,16Z)) (SMP0035181, PW036083)

Organism: Homo sapiens
Category: Metabolic

## Description
A triglyceride (TG, triacylglycerol, TAG, or triacylglyceride) is an ester derived from glycerol and three fatty acids. Triglycerides are the main constituents of body fat in humans and other animals, as well as vegetable fat. They are also present in the blood to enable the bidirectional transference of adipose fat and blood glucose from the liver, and are a major component of human skin oils. (Wikipedia) De novo biosynthesis of triglycerides is also known as the phosphatidic acid pathway, and it is mainly associated with the liver and adipose tissue. All membrane-localized enzymes are coloured dark green in the image. First, dihydroxyacetone phosphate (or glycerone phosphate) from glycolysis is used by the cytosolic enzyme glycerol-3-phosphate dehydrogenase [NAD(+)] to synthesize sn-glycerol 3-phosphate. Second, the mitochondrial outer membrane enzyme glycerol-3-phosphate acyltransferase esterifies an acyl-group to the sn-1 position of sn-glycerol 3-phosphate to form 1-acyl-sn-glycerol 3-phosphate (lysophosphatidic acid or LPA). The next three steps are localized to the endoplasmic reticulum membrane. The enzyme 1-acyl-sn-glycerol-3-phosphate acyltransferase converts LPA into phosphatidic acid (1,2-diacyl-sn-glycerol 3-phosphate) by esterifying an acyl-group to the sn-2 position of the glycerol backbone. Next, magnesium-dependent phosphatidate phosphatase catalyzes the conversion of phosphatidic acid into diacylglycerol. Last, the enzyme diacylglycerol O-acyltransferase synthesizes triacylglycerol from diacylglycerol and a fatty acyl-CoA.

## Proteins
Glycerol-3-phosphate acyltransferase 1, mitochondrial (GPAM, Q9HCL2); Glycerol-3-phosphate dehydrogenase [NAD(+)], cytoplasmic (GPD1, P21695); 1-acyl-sn-glycerol-3-phosphate acyltransferase alpha (AGPAT1, Q99943); Diacylglycerol O-acyltransferase 1 (DGAT1, O75907); Phosphatidate phosphatase LPIN1 (LPIN1, Q14693)

## Metabolites
Coenzyme A; DG(20:3(8Z,11Z,14Z)/22:1(13Z)/0:0); Dihomo-gamma-Linolenoyl-CoA; Dihydroxyacetone phosphate; Docosadienoyl-CoA; Erucoyl-CoA; Glycerol 3-phosphate; Hydrogen Ion; LPA(20:3(8Z,11Z,14Z)/0:0); NAD; NADH; PA(20:3(8Z,11Z,14Z)/22:1(13Z)); Phosphate; TG(20:3(8Z,11Z,14Z)/22:1(13Z)/22:2(13Z,16Z)); Water

## Reactions and transport
1. NADH + Dihydroxyacetone phosphate + Hydrogen Ion => NAD + Glycerol 3-phosphate; catalysed by Glycerol-3-phosphate dehydrogenase [NAD(+)], cytoplasmic (GPD1)
2. Dihomo-gamma-Linolenoyl-CoA + Glycerol 3-phosphate => Coenzyme A + LPA(20:3(8Z,11Z,14Z)/0:0); catalysed by Glycerol-3-phosphate acyltransferase 1, mitochondrial (GPAM)
3. LPA(20:3(8Z,11Z,14Z)/0:0) + Erucoyl-CoA => Coenzyme A + PA(20:3(8Z,11Z,14Z)/22:1(13Z)); catalysed by 1-acyl-sn-glycerol-3-phosphate acyltransferase alpha (AGPAT1)
4. Water + PA(20:3(8Z,11Z,14Z)/22:1(13Z)) => DG(20:3(8Z,11Z,14Z)/22:1(13Z)/0:0) + Phosphate; catalysed by Phosphatidate phosphatase LPIN1 (LPIN1)
5. DG(20:3(8Z,11Z,14Z)/22:1(13Z)/0:0) + Docosadienoyl-CoA => Coenzyme A + TG(20:3(8Z,11Z,14Z)/22:1(13Z)/22:2(13Z,16Z)); catalysed by Diacylglycerol O-acyltransferase 1 (DGAT1)

## Linked pathways
Glycolysis via Dihydroxyacetone phosphate

## References
PMID 18238778, PMID 21873652, PMID 16214399, PMID 8944226, PMID 24549054, PMID 7772607, PMID 14702039, PMID 17974005